Generic genome-scale metabolic model of Homo sapiens (QuantitativeBiology/ai-hackathon-humangem): Steroid metabolism
Organism: Homo sapiens
90 reactions and 62 genes.

1. UDP-Glucuronosyltransferase 1-10 Precursor, Microsomal, EC 2.4.1.17
   bilirubin + UDP-glucuronate ⇌ bilirubin-monoglucuronoside + UDP  (endoplasmic reticulum)
   Genes: UGT1A8
   Evidence: PMID 7945246

2. Cholesterol-sulfate sulfohydrolase, EC 3.1.6.2
   cholesterol-sulfate + H2O → cholesterol + H+ + sulfate  (cytosol)
   Genes: STS
   Evidence: PMID 1606923, 10049998

3. StAR related lipid transfer domain containing (cholesterol)
   cholesterol + STAR → cholesterol-STAR  (cytosol)
   Genes: STARD7 or STARD8 or STARD13 or STAR or STARD9 or STARD4 or STARD5 or STARD6 or STARD10
   Evidence: PMID 15897605

4. Cholesterol:oxygen oxidoreductase (side-chain-cleaving), EC 1.14.15.6
   cholesterol + 2 H+ + O2 + 2 reduced adrenal ferredoxin → 20-hydroxycholesterol + H2O + 2 oxidized adrenal ferredoxin  (cytosol)
   Genes: CYP11A1

5. cytochrome P450 (20-hydroxycholesterol), EC 1.14.14.19
   20-hydroxycholesterol + H+ + NADPH + O2 → 17alpha,20alpha-dihydroxycholesterol + H2O + NADP+  (cytosol)
   Genes: CYP17A1

6. 17alpha,20alpha-Dihydroxycholesterol:oxygen oxidoreductase (side-chain-cleaving), EC 1.14.15.6
   17alpha,20alpha-dihydroxycholesterol + 4 H+ + 2 O2 + 4 reduced adrenal ferredoxin → 17alpha-hydroxypregnenolone + 3 H2O + isocaproic-aldehyde + 4 oxidized adrenal ferredoxin  (cytosol)
   Genes: CYP11A1

7. cytochrome P450, EC 1.14.14.16
   17alpha-hydroxypregnenolone + H+ + NADPH + O2 → 17alpha,21-dihydroxypregnenolone + H2O + NADP+  (cytosol)
   Genes: CYP21A2

8. 11-Deoxycortisol delta5-delat4-isomerase, EC 1.1.1.145, 5.3.3.1
   17alpha,21-dihydroxypregnenolone + NAD+ → 11-deoxycortisol + H+ + NADH  (cytosol)
   Genes: HSD3B1 or HSD3B2

9. 17alpha,21-dihydroxypregnenolone:oxygen oxidoreductase (11-hydroxylating), EC 1.14.15.4
   17alpha,21-dihydroxypregnenolone + 2 H+ + O2 + 2 reduced ferredoxin → 11beta,17alpha,21-trihydroxypregnenolone + H2O + 2 oxidized ferredoxin  (cytosol)
   Genes: CYP11B1 or CYP11B2

10. Cortisol delta5-delat4-isomerase, EC 1.1.1.145, 5.3.3.1
   11beta,17alpha,21-trihydroxypregnenolone + NAD+ → cortisol + H+ + NADH  (cytosol)
   Genes: HSD3B1 or HSD3B2

11. cytochrome P450 (cortisol), EC 1.14.14.16
   cortisol + H2O + NADP+ → 21-deoxycortisol + H+ + NADPH + O2  (cytosol)
   Genes: CYP21A2

12. cytochrome P450 (21-deoxycortisol), EC 1.14.14.19
   21-deoxycortisol + H2O + NADP+ → 11beta-hydroxyprogesterone + H+ + NADPH + O2  (cytosol)
   Genes: CYP17A1

13. cytochrome P450, EC 1.14.14.16
   11beta-hydroxyprogesterone + H+ + NADPH + O2 → corticosterone + H2O + NADP+  (cytosol)
   Genes: CYP21A2

14. 17alpha-Hydroxypregnenolone:NAD+ 3-oxidoreductase, EC 5.3.3.1
   17alpha-hydroxypregnenolone + NAD+ → 17alpha-hydroxyprogesterone + H+ + NADH  (cytosol)
   Genes: HSD3B1 or HSD3B2

15. steroid,reduced-adrenal-ferredoxin:oxygen oxidoreductase (11-hydroxylating), EC 1.14.15.4
   17alpha-hydroxyprogesterone + H+ + NADPH + O2 → 21-deoxycortisol + H2O + NADP+  (cytosol)
   Genes: CYP11B1 or CYP11B2

16. aldose reductase (isocaproic-aldehyde), EC 1.1.1.21
   H+ + isocaproic-aldehyde + NADPH → 4-methylpentan-1-ol + NADP+  (cytosol)
   Genes: AKR1B1 or AKR1B10
   Evidence: PMID 8645003

17. 20alpha-Hydroxycholesterol:oxygen oxidoreductase (side-chain-cleaving), EC 1.14.15.6
   20-hydroxycholesterol + 2 H+ + O2 + 2 reduced adrenal ferredoxin → 20alpha,22beta dihydroxycholesterol + H2O + 2 oxidized adrenal ferredoxin  (cytosol)
   Genes: CYP11A1

18. cholesterol-STAR to cholesterol conversion
   cholesterol-STAR → cholesterol + STAR  (mitochondria)
   Evidence: PMID 16973755

19. cytochrome P450 (cholesterol), EC 1.14.13.-
   cholesterol + H+ + NADPH + O2 → 22beta-hydroxycholesterol + H2O + NADP+  (mitochondria)
   Genes: CYP11A1 or CYP1B1
   Evidence: PMID 9578606, 3024157, 39395524

20. 22beta-Hydroxycholesterol:oxygen oxidoreductase (side-chain-cleaving), EC 1.14.15.16
   22beta-hydroxycholesterol + H+ + NADPH + O2 → 20alpha,22beta dihydroxycholesterol + H2O + NADP+  (mitochondria)
   Genes: CYP11A1
   Evidence: PMID 3024157, 9578606

21. cytochrome P450, EC 1.14.15.16
   20alpha,22beta dihydroxycholesterol + H+ + NADPH + O2 → 2 H2O + isocaproic-aldehyde + NADP+ + pregnenolone  (mitochondria)
   Genes: CYP11A1
   Evidence: PMID 9578606, 3024157

22. cytochrome P450 (cholesterol), EC 1.14.15.6
   cholesterol + H+ + NADPH + 2 O2 → 2 H2O + isocaproic-aldehyde + NADP+ + pregnenolone  (mitochondria)
   Genes: CYP11A1

23. Formation of 21-hydroxypregnenolone, EC 1.14.14.16
   H+ + NADPH + O2 + pregnenolone → 21-hydroxypregnenolone + H2O + NADP+  (cytosol)
   Genes: CYP21A2

24. Formation of 11-deoxycorticosterone, EC 1.1.1.145, 5.3.3.1
   21-hydroxypregnenolone + NAD+ → 11-deoxycorticosterone + H+ + NADH  (cytosol)
   Genes: HSD3B1 or HSD3B2

25. cytochrome P450 (11-deoxycorticosterone), EC 1.14.15.4
   11-deoxycorticosterone + 2 H+ + O2 + 2 reduced ferredoxin → corticosterone + H2O + 2 oxidized ferredoxin  (cytosol)
   Genes: CYP11B1 or CYP11B2

26. pregnenolone,NADPH:oxygen oxidoreductase (7alpha-hydroxylating), EC 1.14.14.29
   H+ + NADPH + O2 + pregnenolone → 7alpha-hydroxypregnenolone + H2O + NADP+  (cytosol)
   Genes: CYP7B1

27. steroid 11beta-monooxygenase (11-deoxycorticosterone), EC 1.14.15.4
   11-deoxycorticosterone + H+ + NADPH + O2 → corticosterone + H2O + NADP+  (mitochondria)
   Genes: CYP11B1 or CYP11B2
   Evidence: PMID 2592361, 1741400

28. cytochrome P450 (corticosterone), EC 1.14.15.5
   corticosterone + H+ + NADPH + O2 → 18-hydroxycorticosterone + H2O + NADP+  (mitochondria)
   Genes: CYP11B2
   Evidence: PMID 2592361, 2256920

29. cytochrome P450 (18-hydroxycorticosterone), EC 1.14.15.5
   18-hydroxycorticosterone + H+ + NADPH + O2 → aldosterone + 2 H2O + NADP+  (mitochondria)
   Genes: CYP11B2
   Evidence: PMID 2592361, 2256920

30. cytochrome P450 (17alpha-hydroxyprogesterone), EC 2.4.1.17
   17alpha-hydroxyprogesterone + NADPH + O2 → 4-androstene-3,17-dione + acetate + H2O + NADP+  (mitochondria)
   Genes: CYP17A1
   Evidence: PMID 10049998, 7578007

31. Steryl-Sulfatase, EC 3.1.6.2
   17alpha-hydroxypregnenolone sulfate + H2O ⇌ 17alpha-hydroxypregnenolone + H+ + sulfate  (Golgi apparatus)
   Genes: STS
   Evidence: PMID 10049998, 1606923

32. Steryl-Sulfatase, EC 3.1.6.2
   cholesterol-sulfate + H2O ⇌ cholesterol + H+ + sulfate  (Golgi apparatus)
   Genes: STS
   Evidence: PMID 10049998, 1606923

33. Steryl-Sulfatase, EC 3.1.6.2
   H2O + pregnenolone sulfate ⇌ H+ + pregnenolone + sulfate  (Golgi apparatus)
   Genes: STS
   Evidence: PMID 10049998, 1606923

34. Steryl-Sulfatase, EC 3.1.6.2
   17alpha-hydroxypregnenolone sulfate + H2O ⇌ 17alpha-hydroxypregnenolone + H+ + sulfate  (lysosome)
   Genes: STS
   Evidence: PMID 10049998, 1606923

35. Steryl-Sulfatase, EC 3.1.6.2
   cholesterol-sulfate + H2O ⇌ cholesterol + H+ + sulfate  (lysosome)
   Genes: STS
   Evidence: PMID 10049998, 1606923

36. Steryl-Sulfatase, EC 3.1.6.2
   H2O + pregnenolone sulfate ⇌ H+ + pregnenolone + sulfate  (lysosome)
   Genes: STS
   Evidence: PMID 10049998, 1606923

37. Steryl-Sulfatase, EC 3.1.6.2
   17alpha-hydroxypregnenolone sulfate + H2O ⇌ 17alpha-hydroxypregnenolone + H+ + sulfate  (endoplasmic reticulum)
   Genes: STS
   Evidence: PMID 10049998, 1606923

38. cytochrome P450 (17alpha-hydroxypregnenolone), EC 1.14.14.19
   17alpha-hydroxypregnenolone + H+ + NADPH + 0.5 O2 → acetaldehyde + dehydroepiandrosterone + H2O + NADP+  (endoplasmic reticulum)
   Genes: CYP17A1

39. 3beta-Hydroxyandrost-5-en-17-one:NAD+ 3-oxidoreductase/delta5-delta-4 isomerase, EC 5.3.3.1
   dehydroepiandrosterone + NAD+ → 4-androstene-3,17-dione + H+ + NADH  (endoplasmic reticulum)
   Genes: HSD3B1 or HSD3B2

40. cytochrome P450 (4-androstene-3,17-dione), EC 1.14.14.14
   4-androstene-3,17-dione + NADPH + 2 O2 → estrone + formate + 2 H2O + NADP+  (endoplasmic reticulum)
   Genes: CYP19A1
   Evidence: PMID 34095690

41. 17-beta-estradiol 17-dehydrogenase, EC 1.1.1.62
   estrone + H+ + NADPH ⇌ estradiol-17beta + NADP+  (endoplasmic reticulum)
   Genes: HSD17B6 or HSD17B2 or HSD17B1 or HSD17B7 or HSD17B12 or HSD17B11 or HSD17B8
   Evidence: PMID 19027824

42. UDPglucuronate beta-D-glucuronosyltransferase(acceptor-unspecific), EC 2.4.1.17
   estradiol-17beta + UDP-glucuronate → estradiol-17beta 3-glucuronide + UDP  (endoplasmic reticulum)
   Genes: UGT2B10 or UGT2A3 or UGT2B28 or UGT3A1 or UGT2B4 or UGT1A6 or UGT3A2 or UGT2B7 or UGT2A1 or UGT2B15 or UGT2B17 or UGT2B11 or UGT1A5 or UGT1A9 or UGT1A1 or UGT1A8 or UGT1A10 or UGT1A3 or UGT1A7 or UGT1A4

43. ESTRr
   estradiol-17beta + H+ + NADPH + O2 → estriol + H2O + NADP+  (endoplasmic reticulum)

44. UDPglucuronate beta-D-glucuronosyltransferase(acceptor-unspecific), EC 2.4.1.17
   estriol + UDP-glucuronate → 16-glucuronide-estriol + UDP  (endoplasmic reticulum)
   Genes: UGT2B28 or UGT2B4 or UGT1A1 or UGT1A8 or UGT1A10

45. UDPglucuronate beta-D-glucuronosyltransferase(acceptor-unspecific), EC 2.4.1.17
   estrone + UDP-glucuronate → estrone-glucuronide + UDP  (endoplasmic reticulum)
   Genes: UGT1A1 or UGT1A8 or UGT1A10

46. Estradiol-17beta:NAD+ 17-oxidoreductase, EC 1.1.1.62, 1.1.1.64
   estrone + H+ + NADH → estradiol-17beta + NAD+  (endoplasmic reticulum)
   Genes: HSD17B6 or HSD17B2 or HSD17B1 or HSD17B7 or HSD17B12 or HSD17B11 or HSD17B8

47. testosterone:NAD+ 17-oxidoreductase, EC 1.1.1.239
   4-androstene-3,17-dione + H+ + NADH → NAD+ + testosterone  (endoplasmic reticulum)
   Genes: HSD17B6 or HSD17B2 or HSD17B8

48. cytochrome P450 (testosterone), EC 1.14.14.14
   NADPH + 2 O2 + testosterone → estradiol-17beta + formate + 2 H2O + NADP+  (endoplasmic reticulum)
   Genes: CYP19A1
   Evidence: PMID 34095690

49. cytochrome P450 (testosterone), EC 1.14.14.1
   H+ + NADPH + O2 + testosterone → 19-hydroxytestosterone + H2O + NADP+  (endoplasmic reticulum)
   Genes: CYP19A1
   Evidence: PMID 34095690

50. cytochrome P450 (testosterone), EC 1.14.14.1
   H+ + NADPH + O2 + testosterone → 6beta-hydroxytestosterone + H2O + NADP+  (endoplasmic reticulum)
   Genes: CYP3A7

51. 17beta-hydroxysteroid UDP-glucuronosyltransferase, EC 2.4.1.17
   testosterone + UDP-glucuronate → testosterone glucuronide + UDP  (endoplasmic reticulum)
   Genes: UGT2B28 or UGT2B7 or UGT2B17 or UGT1A1 or UGT1A8 or UGT1A10

52. 17alpha-Hydroxypregnenolone:NAD+ 3-oxidoreductase, EC 5.3.3.1
   17alpha-hydroxypregnenolone + NAD+ → 17alpha-hydroxyprogesterone + H+ + NADH  (endoplasmic reticulum)
   Genes: HSD3B1 or HSD3B2

53. cytochrome P450 (17alpha-hydroxyprogesterone), EC 1.14.14.16
   17alpha-hydroxyprogesterone + H+ + NADPH + O2 → 11-deoxycortisol + H2O + NADP+  (endoplasmic reticulum)
   Genes: CYP21A2

54. cytochrome P450 (17alpha-hydroxyprogesterone), EC 1.14.14.19
   17alpha-hydroxyprogesterone + H+ + NADPH + 0.5 O2 → 4-androstene-3,17-dione + acetaldehyde + H2O + NADP+  (endoplasmic reticulum)
   Genes: CYP17A1

55. cytochrome P450 (17alpha-hydroxypregnenolone), EC 2.4.1.17
   17alpha-hydroxypregnenolone + NADPH + O2 → acetate + dehydroepiandrosterone + H2O + NADP+  (mitochondria)
   Genes: CYP17A1
   Evidence: PMID 10049998, 7578007

56. UDPglucuronate beta-D-glucuronosyltransferase(acceptor-unspecific), EC 2.4.1.17
   bilirubin + 2 UDP-glucuronate → bilirubin-bisglucuronoside + 2 UDP  (endoplasmic reticulum)
   Genes: UGT2B10 or UGT2A3 or UGT2B28 or UGT3A1 or UGT2B4 or UGT1A6 or UGT3A2 or UGT2B7 or UGT2A1 or UGT2B15 or UGT2B17 or UGT2B11 or UGT1A5 or UGT1A9 or UGT1A1 or UGT1A8 or UGT1A10 or UGT1A3 or UGT1A7 or UGT1A4
   Evidence: PMID 10575553, 12920162, 16399341

57. thyroid peroxidase (3,5-diiodo-L-tyrosine), EC 1.11.1.8
   2 3,5-diiodo-L-tyrosine + H2O2 → dehydroalanine + 2 H2O + thyroxine  (cytosol)
   Genes: TPO

58. thyroid peroxidase (3,5-diiodo-L-tyrosine), EC 1.11.1.8
   3,5-diiodo-L-tyrosine + 3-iodo-L-tyrosine + H2O2 → dehydroalanine + 2 H2O + triiodothyronine  (cytosol)
   Genes: TPO

59. Pregnenolone:NAD+ 3-oxidoreductase, EC 5.3.3.1
   NAD+ + pregnenolone → H+ + NADH + progesterone  (cytosol)
   Genes: HSD3B1 or HSD3B2

60. progesterone,reduced ferredoxin:oxygen oxidoreductase (11-hydroxylating), EC 1.14.15.4
   H+ + NADPH + O2 + progesterone → 11beta-hydroxyprogesterone + H2O + NADP+  (cytosol)
   Genes: CYP11B1 or CYP11B2

61. 5alpha-pregnane-3,20-dione:NADP+ delta4-oxidoreductase, EC 1.3.1.22
   5alpha-pregnane-3,20-dione + NADP+ ⇌ H+ + NADPH + progesterone  (cytosol)
   Genes: SRD5A3 or SRD5A1 or SRD5A2

62. cytochrome P450 (progesterone), EC 1.14.14.16
   H+ + NADPH + O2 + progesterone → 11-deoxycorticosterone + H2O + NADP+  (cytosol)
   Genes: CYP21A2
   Evidence: PMID 3487786, 3038528

63. 20alpha-Hydroxy-4-pregnen-3-one:NADP+ 20-oxidoreductase, EC 1.1.1.149
   H+ + NADPH + progesterone → 20alpha-hydroxy-4-pregnen-3-one + NADP+  (cytosol)
   Genes: AKR1C1

64. 20alpha-Hydroxy-4-pregnen-3-one:NAD+ 20-oxidoreductase, EC 1.1.1.149
   20alpha-hydroxy-4-pregnen-3-one + NAD+ → H+ + NADH + progesterone  (cytosol)
   Genes: AKR1C1
   Evidence: PMID 11013348, 6935192, 10557352, 8172618

65. cytochrome P450 (11-deoxycorticosterone), EC 1.14.15.5
   11-deoxycorticosterone + H+ + NADPH + 2 O2 → aldosterone + 2 H2O + NADP+  (mitochondria)
   Genes: CYP11B2

66. Cortisol:NADP+ 11-oxidoreductase, EC 1.1.1.146
   cortisone + H+ + NADPH ⇌ cortisol + NADP+  (endoplasmic reticulum)
   Genes: HSD11B1

67. cytochrome P450 (cortisol), EC 2.3.1.65
   cortisol + H+ + NADPH → 11beta-hydroxyandrost-4-ene-3,17-dione + acetaldehyde + H2O + NADP+  (endoplasmic reticulum)
   Genes: CYP17A1
   Evidence: PMID 10049998

68. Cortisol:NAD+ 11-oxidoreductase, EC 1.1.1.-
   cortisone + H+ + NADH ⇌ cortisol + NAD+  (endoplasmic reticulum)
   Genes: HSD11B2

69. Estrone 3-sulfate sulfohydrolase, EC 3.1.6.2
   estrone 3-sulfate + H2O → estrone + H+ + sulfate  (endoplasmic reticulum)
   Genes: STS

70. Pregnenolone-sulfate sulfohydrolase, EC 3.1.6.2
   H2O + pregnenolone sulfate → H+ + pregnenolone + sulfate  (endoplasmic reticulum)
   Genes: STS

71. Pregnenolone:NAD+ 3-oxidoreductase, EC 5.3.3.1
   NAD+ + pregnenolone → H+ + NADH + progesterone  (endoplasmic reticulum)
   Genes: HSD3B1 or HSD3B2

72. cytochrome P450 (progesterone), EC 1.14.14.16
   H+ + NADPH + O2 + progesterone → 11-deoxycorticosterone + H2O + NADP+  (endoplasmic reticulum)
   Genes: CYP21A2

73. cytochrome P450 (progesterone), EC 1.14.14.19
   H+ + NADPH + O2 + progesterone → 17alpha-hydroxyprogesterone + H2O + NADP+  (endoplasmic reticulum)
   Genes: CYP17A1

74. Cholesterol-sulfate sulfohydrolase, EC 3.1.6.2
   cholesterol-sulfate + H2O → cholesterol + H+ + sulfate  (endoplasmic reticulum)
   Genes: STS

75. 3beta-Hydroxyandrost-5-en-17-one 3-sulfate sulfohydrolase, EC 3.1.6.2
   dehydroepiandrosterone sulfate + H2O → dehydroepiandrosterone + H+ + sulfate  (endoplasmic reticulum)
   Genes: STS

76. UDPglucuronate beta-D-glucuronosyltransferase(acceptor-unspecific), EC 2.4.1.17
   androsterone + UDP-glucuronate → androsterone-glucuronide + UDP  (endoplasmic reticulum)
   Genes: UGT2B28 or UGT2B7 or UGT2B17 or UGT1A1 or UGT1A8 or UGT1A10

77. hydroxysteroid 17-beta dehydrogenase (androsterone), EC 1.1.1.270
   androsterone + H+ + NADPH + 1.5 O2 → 16alpha-hydroxydehydroepiandrosterone + 2 H2O + NADP+  (endoplasmic reticulum)
   Genes: HSD17B7

78. steroid Delta-isomerase (16alpha-hydroxydehydroepiandrosterone), EC 5.3.3.1
   16alpha-hydroxydehydroepiandrosterone + H+ + NADH → 5alpha-androstane-3,17-dione + H2O + NAD+  (endoplasmic reticulum)
   Genes: HSD3B1 or HSD3B2

79. steroid Delta-isomerase (16alpha-hydroxydehydroepiandrosterone), EC 5.3.3.1
   16alpha-hydroxydehydroepiandrosterone + H+ + NADPH → 5alpha-androstane-3,17-dione + H2O + NADP+  (endoplasmic reticulum)
   Genes: HSD3B1 or HSD3B2

80. sulfotransferase (5-alpha-dihydrotestosterone), EC 2.8.2.14
   5-alpha-dihydrotestosterone + PAPS → 5alpha-dihydrotestosterone-sulfate + H+ + PAP  (cytosol)
   Genes: SULT2A1

81. sulfotransferase (PAPS), EC 2.8.2.14
   PAPS + testosterone → H+ + PAP + testosterone sulfate  (cytosol)
   Genes: SULT2A1

82. UDPglucuronate beta-D-glucuronosyltransferase(acceptor-unspecific), EC 2.4.1.17
   etiocholanolone + UDP-glucuronate → etiocholan-3alpha-ol-17-one 3-glucuronide + UDP  (endoplasmic reticulum)
   Genes: UGT1A1 or UGT1A8 or UGT1A10

83. glucuronosyltransferase (5-alpha-dihydrotestosterone), EC 2.4.1.17
   5-alpha-dihydrotestosterone + UDP-glucuronate → 5alpha-dihydrotestosterone-glucuronide + UDP  (endoplasmic reticulum)
   Genes: UGT2B28 or UGT2B4 or UGT1A1 or UGT1A8 or UGT1A10

84. Hydroxylation of Androst-4-Ene-3, 17-Dione, EC 1.14.14.1
   4-androstene-3,17-dione + H+ + NADPH + O2 → H2O + NADP+ + 19-Hydroxyandrost-4-Ene-3,17-Dione  (cytosol)
   Genes: CYP2D6
   Evidence: PMID 21962087

85. 5alpha-pregnan-20alpha-ol-3-one:NADP+ 20-oxidoreductase, EC 1.1.1.-
   NADP+ + 5alpha-Pregnan-20alpha-ol-3-one → 5alpha-pregnane-3,20-dione + H+ + NADPH  (cytosol)
   Genes: AKR1C3
   Evidence: PMID 6935192

86. 3alpha-hydroxy-5alpha-pregnan-20-one:NADP+ 3-oxidoreductase (A-specific), EC 1.1.1.213
   allopregnanolone + NADP+ ⇌ 5alpha-pregnane-3,20-dione + H+ + NADPH  (cytosol)
   Genes: AKR1C2 or AKR1C1 or AKR1C3 or AKR1C4

87. aldo-keto reductase (5alpha-pregnane-3,20-dione), EC 1.1.1.50
   5alpha-pregnane-3,20-dione + H+ + NADH ⇌ allopregnanolone + NAD+  (cytosol)
   Genes: AKR1C4
   Evidence: PMID 12416991

88. cytochrome P450 (allopregnanolone), EC 1.14.14.16
   allopregnanolone + H+ + NADH + O2 → 21-hydroxyallopregnanolone + H2O + NAD+  (cytosol)
   Genes: CYP21A2
   Evidence: PMID 12376740

89. 17alpha,20alpha-Dihydroxypregn-4-en-3-one:NADP+ 20-oxidoreductase, EC 1.1.1.-
   NADP+ + 17alpha,20alpha-Dihydroxypregn-4-en-3-one → 17alpha-hydroxyprogesterone + H+ + NADPH  (cytosol)
   Genes: AKR1C3
   Evidence: PMID 6935192

90. ESTR2r, EC 6.2.1.2
   16alpha-hydroxyestrone + H+ + NADH → estriol + NAD+  (endoplasmic reticulum)

Genes: UGT1A8, STS, STARD7, STARD8, STARD13, STAR, STARD9, STARD4, STARD5, STARD6, STARD10, CYP11A1, CYP1B1, AKR1B1, AKR1B10, CYP17A1, CYP21A2, HSD3B1, HSD3B2, CYP11B1, CYP11B2, CYP7B1, SRD5A3, SRD5A1, SRD5A2, AKR1C2, AKR1C1, AKR1C3, AKR1C4, HSD17B6, HSD17B2, HSD17B1, HSD17B7, HSD17B12, HSD17B11, HSD17B8, UGT2B10, UGT2A3, UGT2B28, UGT3A1, UGT2B4, UGT1A6, UGT3A2, UGT2B7, UGT2A1, UGT2B15, UGT2B17, UGT2B11, UGT1A5, UGT1A9, UGT1A1, UGT1A10, UGT1A3, UGT1A7, UGT1A4, TPO, CYP19A1, HSD11B1, HSD11B2, CYP3A7, SULT2A1, CYP2D6